Lreu_100_23 (Lactobacillus_reuteri_MM41A_GEM): Peptidoglycan Metabolism
Organism: Limosilactobacillus reuteri
6 reactions and 4 genes.
The model file names no subsystems; reactions are grouped by the subsystem or pathway that their identifiers have in BiGG, VMH, KEGG or MetaCyc, so a group may be only a fragment of its pathway.

- ATP + L-Lysine + UDP-N-acetylmuramoyl-L-alanyl-D-glutamate → ADP + 2 H+ + Phosphate + UDP-N-acetylmuramoyl-L-alanyl-D-glutamyl-L-lysine in the cytosol. UDP N acetylmuramoyl L alanyl D glutamate lysine synthetase alpha glutamate (EC 6.3.2.7), encoded by LREU23DRAFT_RS09940.
- D-Alanyl-D-alanine + ATP + UDP-N-acetylmuramoyl-L-alanyl-D-glutamyl-L-lysine → ADP + Phosphate + UDP-N-acetylmuramoyl-L-alanyl-D-glutamyl-L-lysyl-D-alanyl-D-alanine in the cytosol. UDP N acetylmuramoyl L alanyl D glutamyl L lysyl D alanyl D alanine synthetase alpha glutamate (EC 6.3.2.10, 6.3.2.4), encoded by LREU23DRAFT_RS06870.
- UDP-N-acetylmuramoyl-L-alanyl-D-glutamyl-L-lysyl-D-alanyl-D-alanine + Undecaprenyl phosphate → Undecaprenyl-diphospho-N-acetylmuramoyl-L-alanyl-D-glutamyl-L-lysyl-D-alanyl-D-alanine + UMP in the cytosol. Phospho N acetylmuramoyl pentapeptide transferase alpha glutamate (EC 2.7.8.13), encoded by LREU23DRAFT_RS10605.
- Undecaprenyl-diphospho-N-acetylmuramoyl-L-alanyl-D-glutamyl-L-lysyl-D-alanyl-D-alanine + UDP-N-acetyl-D-glucosamine → H+ + Undecaprenyl-diphospho-N-acetylmuramoyl-(N-acetylglucosamine)-L-alanyl-D-glutamyl-L-lysyl-D-alanyl-D-alanine + UDP in the cytosol. UDP N acetylglucosamine N acetylmuramyl pentapeptide pyrophosphoryl undecaprenol N acetylglucosamine transferase (EC 2.4.1.227), encoded by LREU23DRAFT_RS10615.
- D-Alanyl-D-alanine + ATP + UDP-N-acetylmuramoyl-L-alanyl-gamma-D-glutamyl-L-lysine → ADP + H+ + Phosphate + UDP-N-acetylmuramoyl-L-alanyl-gamma-D-glutamyl-L-lysyl-D-alanyl-D-alanine in the cytosol. UDP-N-acetylmuramoyl-L-alanyl-D-glutamyl-L-lysyl-D-alanyl-D-alanine synthetase (gamma-glutamate) (EC 6.3.2.10), encoded by LREU23DRAFT_RS06870.
- D Alanyl D lactate [default] + ATP [cytosol] + UDP-N-acetylmuramoyl-L-alanyl-D-gamma-glutamyl-meso-2,6-diaminopimelate [cytosol] → ADP [cytosol] + H+ [cytosol] + Phosphate [cytosol] + UDP N acetylmuramoyl L alanyl D glutamyl meso 2 6 diaminopimeloyl D alanyl D lactate [default]. UDP N acetylmuramoyl L alanyl D glutamyl meso 2 6 diaminopimeloyl D alanyl D lactate synthetase, encoded by LREU23DRAFT_RS06870.

Genes: LREU23DRAFT_RS10605, LREU23DRAFT_RS09940, LREU23DRAFT_RS10615, LREU23DRAFT_RS06870